382_genome (pavan-kumar-s/community_modelling): salicin biosynthesis
Organism: an organism or community that the file does not name
8 reactions and 9 genes.

1. 4-hydroxybenzaldehyde:NAD+ oxidoreductase (rxn00957_c0), EC 1.2.1.28
   H2O + NAD + p-Hydroxybenzaldehyde <-> 2 H+ + NADH + 4-Hydroxybenzoate  (cytosol)
   Genes: NODE_1_16420_17856 or NODE_1_3634426_3632957 or NODE_1_39942_41363 or NODE_1_124088_122718 or NODE_1_1273578_1275023 or NODE_1_2304621_2303086

2. Benzaldehyde:NAD+ oxidoreductase (rxn01032_c0), EC 1.2.1.29
   H2O + NAD + Benzaldehyde <-> 2 H+ + NADH + Benzoate  (cytosol)
   Genes: NODE_1_3634432_3632990 or NODE_1_39939_41363 or NODE_1_16420_17856 or NODE_1_1273578_1275023 or NODE_1_124088_122718 or NODE_1_2304621_2303086

3. Phenylethylalcohol:NAD+ oxidoreductase (rxn01902_c0), EC 1.1.1.1
   NAD + 2-phenylethanol <-> H+ + NADH + alpha-Tolualdehyde  (cytosol)
   Genes: NODE_1_81188_80187

4. 4-Hydroxyphenylethanol:NAD+ oxidoreductase (rxn02996_c0), EC 1.1.1.1
   NAD + Tyrosol <-> H+ + NADH + 4-Hydroxyphenylacetaldehyde  (cytosol)
   Genes: NODE_1_81188_80187

5. p-Methylbenzaldehyde:NADP+ oxidoreductase (rxn03601_c0), EC 1.2.1.28
   H2O + NADP + p-Tolualdehyde <-> 2 H+ + NADPH + Toluate  (cytosol)
   Genes: NODE_1_1273578_1275023 or NODE_1_3634426_3632957 or NODE_1_39942_41363 or NODE_1_124088_122718 or NODE_1_2304621_2303086

6. rxn03934 (rxn03934_c0), EC 1.2.1.28
   H2O + NADP + o-Tolualdehyde <-> 2 H+ + NADPH + o-Toluate  (cytosol)
   Genes: NODE_1_1273578_1275023 or NODE_1_3634426_3632957 or NODE_1_39942_41363 or NODE_1_124088_122718 or NODE_1_2304621_2303086

7. rxn03935 (rxn03935_c0), EC 1.2.1.28
   H2O + NADP + m-Tolualdehyde <-> 2 H+ + NADPH + m-toluate  (cytosol)
   Genes: NODE_1_1273578_1275023 or NODE_1_3634426_3632957 or NODE_1_39942_41363 or NODE_1_124088_122718 or NODE_1_2304621_2303086

8. 3-hydroxybenzaldehyde:NAD+ oxidoreductase (rxn07482_c0), EC 1.2.1.28
   H2O + NAD + 3-Hydroxybenzaldehyde <-> 2 H+ + NADH + 3-Hydroxybenzoate  (cytosol)
   Genes: NODE_1_16420_17856 or NODE_1_3634426_3632957 or NODE_1_39942_41363 or NODE_1_124088_122718 or NODE_1_1273578_1275023 or NODE_1_2304621_2303086